Aminobenzoate degradation in Acidobacterium capsulatum (strain ATCC 51196 / DSM 11244 / JCM 7670)
Subsystem of Path2Models BMID000000141393, a genome-scale metabolic model of Acidobacterium capsulatum (strain ATCC 51196 / DSM 11244 / JCM 7670). It holds 5 reactions and 6 genes.
The model assigns no subsystems; reactions are grouped by the KEGG pathway of their KEGG reaction, so a group may be only a fragment of its pathway. Arrows are two-way because the pipeline did not curate directions.

- H2O + 4-nitrophenyl phosphate <=> H(+) + 4-nitrophenolate + phosphate in the intracellular. 4-Nitrophenyl phosphate phosphohydrolase (EC 3.1.3.1, 3.1.3.2, 3.1.3.41), encoded by ACP_1579.
- H2O + Benzoyl phosphate <=> 2 H(+) + benzoate + phosphate in the intracellular. Benzoyl phosphate phosphohydrolase (EC 3.6.1.7), encoded by ACP_2872.
- H(+) + phenylglyoxylate <=> CO(2) + benzaldehyde in the intracellular. benzoylformate carboxy-lyase (benzaldehyde-forming) (EC 4.1.1.7), encoded by ACP_1320 or MetaCyc_GKF4_1293_MONOMER.
- H(+) + 4-hydroxyphenylglyoxylate <=> CO(2) + 4-hydroxybenzaldehyde in the intracellular. 4-Hydroxybenzoylformate carboxy-lyase (EC 4.1.1.7), encoded by ACP_1320 or MetaCyc_GKF4_1293_MONOMER.
- H2O + crotonoyl-CoA(4-) <=> (S)-3-hydroxybutanoyl-CoA(4-) in the intracellular. (S)-3-Hydroxybutanoyl-CoA hydro-lyase (EC 4.2.1.-, 4.2.1.116, 4.2.1.17, 4.2.1.55), encoded by ACP_2330 or MetaCyc_GKF4_1626_MONOMER.

Genes: ACP_1579, ACP_2872, ACP_1320, MetaCyc_GKF4_1293_MONOMER, ACP_2330, MetaCyc_GKF4_1626_MONOMER